One subsystem of Corynebacterium glutamicum ATCC 13032_GCF_000011325.1.seed (wupeng1998/PEAR), a genome-scale metabolic model of Corynebacterium glutamicum ATCC 13032: 102 reactions and 121 genes.
The model file names no subsystems; reactions are grouped by the subsystem or pathway that their identifiers have in BiGG, VMH, KEGG or MetaCyc, so a group may be only a fragment of its pathway.

reaction | equation | compartment | EC | gene rule | PMID
Transport of dicarboxylates, extracellular | H+ [extracellular] + Fumarate [extracellular] <-> H+ [cytosol] + Fumarate [cytosol] | several | 2.A.56.-.- | CGL_RS12950 [WP_003863112.1] or dctP [WP_227747711.1] | -
nitrite transport in via proton symport, reversible | H+ [extracellular] + Nitrite [extracellular] <-> H+ [cytosol] + Nitrite [cytosol] | several | - | CGL_RS05930 [WP_011014188.1] | -
Nitrate reductase (Menaquinol-8) (periplasm) | 2 H+ [cytosol] + Nitrate [cytosol] + Menaquinol 8 [cytosol] <-> H2O [cytosol] + 2 H+ [extracellular] + Nitrite [cytosol] + Menaquinone 8 [cytosol] | several | - | narJ [WP_011014185.1] and narH [WP_011014186.1] and narI [WP_003854891.1] and CGL_RS05925 [WP_011014187.1] | -
Nitrate reductase cytochrome-c type (2 protons translocated) | 3 H+ [extracellular] + Nitrate [cytosol] + Cytochrome-C-red [cytosol] <-> H2O [cytosol] + Nitrite [cytosol] + Cytochrome-C-ox [cytosol] | several | - | narH [WP_011014186.1] or narJ [WP_011014185.1] or CGL_RS05925 [WP_011014187.1] or narI [WP_003854891.1] | -
hydrogenase (ubiquinone-8: 2 protons) (periplasm) | 2 H+ [cytosol] + H2 [cytosol] + Ubiquinone-8 [cytosol] -> 2 H+ [extracellular] + Ubiquinol-8 [cytosol] | several | 1.18.99.1 | CGL_RS05735 [WP_011014157.1] | -
Transport of succinate, extracellular | Succinate [extracellular] + H+ [extracellular] <-> Succinate [cytosol] + H+ [cytosol] | several | 2.A.56.-.- | CGL_RS12950 [WP_003863112.1] or dctP [WP_227747711.1] | -
4-Hydroxybenzoate transport via proton symport | H+ [extracellular] + 4-Hydroxybenzoate [extracellular] <-> H+ [cytosol] + 4-Hydroxybenzoate [cytosol] | several | - | CGL_RS05370 [WP_011014103.1] | -
L-methionine R-oxide transport via ABC system | H2O [cytosol] + ATP [cytosol] + L-methionine R-oxide [extracellular] -> ADP [cytosol] + Phosphate [cytosol] + H+ [cytosol] + L-methionine R-oxide [cytosol] | several | - | CGL_RS03180 [WP_003854626.1] and CGL_RS03190 [WP_011013784.1] | -
Lead (Pb+2) ABC transporter | H2O [cytosol] + ATP [cytosol] + Pb [cytosol] -> ADP [cytosol] + Phosphate [cytosol] + H+ [cytosol] + Pb [extracellular] | several | - | CGL_RS14755 [WP_011015526.1] or CGL_RS14815 [WP_011015537.1] or CGL_RS01980 [WP_011013619.1] | -
glycine transport in/out via proton symport | Glycine [extracellular] + H+ [extracellular] <-> Glycine [cytosol] + H+ [cytosol] | several | 2.A.3.1.- | cycA [WP_011013673.1] | -
arsenobetaine transport in via proton symport | H+ [extracellular] + ARSENOBETAINE [extracellular] <-> H+ [cytosol] + ARSENOBETAINE [cytosol] | several | - | CGL_RS11565 [WP_011015047.1] or betP [WP_011265645.1] | -
phosphate ABC transporter permease protein | PPi [cytosol] + H+ [cytosol] -> PPi [extracellular] + H+ [extracellular] | several | - | CGL_RS02340 [WP_011265565.1] | -
salicin transport via PEP:Pyr PTS | Phosphoenolpyruvate [cytosol] + Salicin [extracellular] <-> Pyruvate [cytosol] + Salicin-6P [cytosol] | several | - | ptsP [WP_374057885.1] | -
D-glucosamine transport via PEP:Pyr PTS | Phosphoenolpyruvate [cytosol] + GLUM [extracellular] <-> Pyruvate [cytosol] + D-Glucosamine phosphate [cytosol] | several | - | ptsP [WP_374057885.1] | -
D-fructose transport via PEP:Pyr PTS | Phosphoenolpyruvate [cytosol] + D-Fructose [extracellular] <-> Pyruvate [cytosol] + D-fructose-1-phosphate [cytosol] | several | - | CGL_RS09635 [WP_011014766.1] or ptsP [WP_374057885.1] or CGL_RS09635 [WP_011014766.1] or CGL_RS09635 [WP_011014766.1] | -
mannitol transport via PEP:Pyr PTS | Phosphoenolpyruvate [cytosol] + D-Mannitol [extracellular] <-> Pyruvate [cytosol] + D-mannitol-1-phosphate [cytosol] | several | - | ptsP [WP_374057885.1] | -
maltose transport via PEP:Pyr PTS | Phosphoenolpyruvate [cytosol] + Maltose [extracellular] <-> Pyruvate [cytosol] + maltose-6-phosphate [cytosol] | several | - | ptsP [WP_374057885.1] | -
sucrose transport via PEP:Pyr PTS | Phosphoenolpyruvate [cytosol] + Sucrose [extracellular] <-> Pyruvate [cytosol] + 6-Phosphosucrose [cytosol] | several | - | ptsP [WP_374057885.1] | -
Galactitol transport via PEP:Pyr PTS | Phosphoenolpyruvate [cytosol] + Dulcose [extracellular] <-> Pyruvate [cytosol] + Galactitol 1-phosphate [cytosol] | several | - | ptsP [WP_374057885.1] | -
N-Acetyl-D-glucosamine transport via PEP:Pyr PTS | Phosphoenolpyruvate [cytosol] + N-Acetyl-D-glucosamine [extracellular] <-> Pyruvate [cytosol] + N-Acetyl-D-glucosamine 6-phosphate [cytosol] | several | - | ptsP [WP_374057885.1] | -
arbutin transport via PEP:Pyr PTS | Phosphoenolpyruvate [cytosol] + Ursin [extracellular] <-> Pyruvate [cytosol] + Arbutin-6P [cytosol] | several | - | ptsP [WP_374057885.1] | -
D-sorbitol transport via PEP:Pyr PTS (periplasm) | Phosphoenolpyruvate [cytosol] + Sorbitol [extracellular] <-> Pyruvate [cytosol] + Sorbitol 6-phosphate [cytosol] | several | - | ptsP [WP_374057885.1] | -
D-mannose transport via PEP:Pyr PTS | Phosphoenolpyruvate [cytosol] + D-Mannose [extracellular] <-> Pyruvate [cytosol] + D-mannose-6-phosphate [cytosol] | several | - | ptsP [WP_374057885.1] | -
D-glucose transport via PEP:Pyr PTS | D-Glucose [extracellular] + Phosphoenolpyruvate [cytosol] <-> Pyruvate [cytosol] + D-glucose-6-phosphate [cytosol] | several | - | ptsP [WP_374057885.1] or CGL_RS09640 [WP_003857409.1] or CGL_RS15130 [WP_011015584.1] | -
trehalose transport via PEP:Pyr PTS | Phosphoenolpyruvate [cytosol] + TRHL [extracellular] <-> Pyruvate [cytosol] + Trehalose 6-phosphate [cytosol] | several | - | ptsP [WP_374057885.1] | -
Cadmium-translocating P-type ATPase | H2O [cytosol] + ATP [cytosol] + Cd2+ [cytosol] -> ADP [cytosol] + Phosphate [cytosol] + H+ [cytosol] + Cd2+ [extracellular] | several | 3.6.3.3, 3.6.3.46, 3.A.3.-.- | CGL_RS14755 [WP_011015526.1] or CGL_RS14815 [WP_011015537.1] or CGL_RS01980 [WP_011013619.1] | -
cadminum transport out via antiport | H+ [extracellular] + K+ [extracellular] + Cd2+ [cytosol] <-> H+ [cytosol] + K+ [cytosol] + Cd2+ [extracellular] | several | - | CGL_RS13865 [WP_011015373.1] or CGL_RS06375 [WP_011014254.1] | -
Cob(1)alamin transport via ABC system (periplasm) | H2O [cytosol] + ATP [cytosol] + Cbl [extracellular] -> ADP [cytosol] + Phosphate [cytosol] + H+ [cytosol] + Cbl [cytosol] | several | 3.6.3.33 | CGL_RS10490 [WP_011265874.1] or CGL_RS10485 [WP_172820752.1] | -
ATP phosphohydrolase (glycerol-3-phosphate-importing) | H2O [cytosol] + ATP [cytosol] + Glycerol-3-phosphate [extracellular] -> ADP [cytosol] + Phosphate [cytosol] + H+ [cytosol] + Glycerol-3-phosphate [cytosol] | several | 3.6.3.20, 7.6.2.j | CGL_RS06910 [WP_011265737.1] or CGL_RS06920 [WP_011014326.1] or CGL_RS06915 [WP_011014325.1] or CGL_RS06925 [WP_011014327.1] | -
Na+/glutamate symport | L-Glutamate [extracellular] + Na+ [extracellular] <-> L-Glutamate [cytosol] + Na+ [cytosol] | several | - | CGL_RS13855 [WP_011015371.1] or CGL_RS12685 [WP_011015206.1] | -
GLUt2 | L-Glutamate [extracellular] + H+ [extracellular] <-> L-Glutamate [cytosol] + H+ [cytosol] | several | - | CGL_RS12685 [WP_011015206.1] | -
Urea-ABC transport | H2O [cytosol] + ATP [cytosol] + Urea [extracellular] -> ADP [cytosol] + Phosphate [cytosol] + H+ [cytosol] + Urea [cytosol] | several | - | urtA [WP_003860043.1] or urtD [WP_011013984.1] or urtE [WP_011013985.1] or urtC [WP_011013983.1] or urtB [WP_003856680.1] | -
calcium transport in/out via proton antiporter | Ca2+ [cytosol] + H+ [extracellular] <-> Ca2+ [extracellular] + H+ [cytosol] | several | 2.A.19.-.- | CGL_RS05400 [WP_011014107.1] | -
oligopeptide-transporting ATPase | H2O [cytosol] + ATP [cytosol] + Cys-Gly [extracellular] -> ADP [cytosol] + Phosphate [cytosol] + H+ [cytosol] + Cys-Gly [cytosol] | several | 3.6.3.23, 3.A.1.5.- | CGL_RS09910 [WP_006284211.1] or CGL_RS09905 [WP_003857497.1] or CGL_RS09915 [WP_011014807.1] or CGL_RS09900 [WP_011014806.1] | -
Ammonia transport via diffusion | NH3 [extracellular] <-> NH3 [cytosol] | several | - | CGL_RS10240 [WP_011014854.1] or CGL_RS07915 [WP_011014463.1] | -
arginine/ornithine antiporter (periplasm) | L-Arginine [extracellular] + Ornithine [cytosol] <-> L-Arginine [cytosol] + Ornithine [extracellular] | several | - | CGL_RS04850 [WP_011014015.1] | -
nickel transport via ABC system | H2O [cytosol] + ATP [cytosol] + Ni2+ [extracellular] -> ADP [cytosol] + Phosphate [cytosol] + H+ [cytosol] + Ni2+ [cytosol] | several | 3.6.3.24, 7.2.2.i | CGL_RS13245 [WP_011015284.1] or CGL_RS12060 [WP_011015118.1] or CGL_RS11515 [WP_011015040.1] or CGL_RS13240 [WP_011265986.1] or CGL_RS12065 [WP_003863669.1] or CGL_RS13240 [WP_011265986.1] or CGL_RS11510 [WP_011015039.1] or CGL_RS11505 [WP_011015038.1] or CGL_RS12070 [WP_011015119.1] or CGL_RS13235 [WP_003853884.1] | -
hexanesulfonate transport via ABC system | H2O [cytosol] + ATP [cytosol] + hexanesulfonate [extracellular] -> ADP [cytosol] + Phosphate [cytosol] + H+ [cytosol] + hexanesulfonate [cytosol] | several | - | CGL_RS06095 [WP_011014213.1] or CGL_RS06085 [WP_011014211.1] or CGL_RS06090 [WP_011014212.1] | -
potassium irreversible transport via proton symporter | H+ [extracellular] + K+ [extracellular] <-> H+ [cytosol] + K+ [cytosol] | several | 2.A.37.-.- | CGL_RS03555 [WP_011013837.1] | -
phosphate-transporting ATPase | H2O [cytosol] + ATP [cytosol] + Phosphate [extracellular] -> ADP [cytosol] + 2 Phosphate [cytosol] + H+ [cytosol] | several | 3.6.3.27, 3.A.1.7.-, 7.3.2.1 | pstB [WP_011015221.1] or CGL_RS12115 [WP_011265940.1] or CGL_RS10480 [WP_003856445.1] or CGL_RS12695 [WP_003860245.1] or CGL_RS08455 [WP_011014540.1] or CGL_RS04745 [WP_011013996.1] or CGL_RS04305 [WP_011013931.1] or CGL_RS07105 [WP_011014351.1] or CGL_RS14080 [WP_011015413.1] or CGL_RS06110 [WP_011014216.1] or CGL_RS03175 [WP_011013783.1] or CGL_RS10010 [WP_003857536.1] or CGL_RS15550 [WP_003862692.1] or CGL_RS14075 [WP_011015412.1] or pstA [WP_011015222.1] or pstC [WP_011265971.1] or pstS [WP_011015224.1] | -
nonpolar-amino-acid-transporting ATPase | H2O [cytosol] + ATP [cytosol] + L-Methionine [extracellular] -> ADP [cytosol] + Phosphate [cytosol] + L-Methionine [cytosol] + H+ [cytosol] | several | 3.6.3.22 | CGL_RS03185 [WP_003854632.1] or (CGL_RS03180 [WP_003854626.1] and CGL_RS03190 [WP_011013784.1]) | -
cytochrome oxidase bo3 (ubiquinol-8: 2.5 protons) | 0.5 O2 [cytosol] + 2.5 H+ [cytosol] + Ubiquinol-8 [cytosol] -> H2O [cytosol] + 2.5 H+ [extracellular] + Ubiquinone-8 [cytosol] | several | - | (cydB [WP_011014156.1] and CGL_RS05735 [WP_011014157.1]) or CGL_RS01900 [WP_003855465.1] or (qcrA [WP_011014946.1] and qcrB [WP_003856609.1]) | -
Transport of citrate, extracellular | H+ [extracellular] + Citrate [extracellular] <-> H+ [cytosol] + Citrate [cytosol] | several | 2.A.1.6.- | CGL_RS00370 [WP_011265455.1] | -
ethanesulfonate transport via ABC system | H2O [cytosol] + ATP [cytosol] + ethanesulfonate [extracellular] -> ADP [cytosol] + Phosphate [cytosol] + H+ [cytosol] + ethanesulfonate [cytosol] | several | - | CGL_RS06095 [WP_011014213.1] or CGL_RS06085 [WP_011014211.1] or CGL_RS06090 [WP_011014212.1] | -
D-serine transport via proton symport | H+ [extracellular] + D-Serine [extracellular] <-> H+ [cytosol] + D-Serine [cytosol] | several | 2.A.3.1.- | cycA [WP_011013673.1] | -
SERt2 | L-Serine [extracellular] + H+ [extracellular] <-> L-Serine [cytosol] + H+ [cytosol] | several | 2.A.42.-.- | cycA [WP_011013673.1] | -
D-methionine transport via ABC system | H2O [cytosol] + ATP [cytosol] + D-Methionine [extracellular] -> ADP [cytosol] + Phosphate [cytosol] + H+ [cytosol] + D-Methionine [cytosol] | several | 7.4.2.j | CGL_RS03180 [WP_003854626.1] and CGL_RS03190 [WP_011013784.1] | -
Aspartate-H+ symport | L-Aspartate [extracellular] + H+ [extracellular] <-> L-Aspartate [cytosol] + H+ [cytosol] | several | - | CGL_RS12685 [WP_011015206.1] | -
Xanthine ion-coupled transport | H+ [extracellular] + XAN [extracellular] <-> H+ [cytosol] + XAN [cytosol] | several | 2.A.40.-.- | CGL_RS11690 [WP_011015065.1] | -
ATP phosphohydrolase (disaccharide-importing) | H2O [cytosol] + ATP [cytosol] + Amylotriose [extracellular] -> ADP [cytosol] + Phosphate [cytosol] + H+ [cytosol] + Amylotriose [cytosol] | several | 3.6.3.18 | CGL_RS03635 [WP_011013851.1] | -
D-alanine transport via proton symport | H+ [extracellular] + D-Alanine [extracellular] <-> H+ [cytosol] + D-Alanine [cytosol] | several | 2.A.3.1.- | cycA [WP_011013673.1] or cycA [WP_011013673.1] | -
Maltose-ABC transport | H2O [cytosol] + ATP [cytosol] + Maltose [extracellular] -> ADP [cytosol] + Phosphate [cytosol] + H+ [cytosol] + Maltose [cytosol] | several | 3.6.3.18, 3.6.3.19, 3.A.1.1.- | CGL_RS12185 [WP_011015137.1] or CGL_RS03615 [WP_011013847.1] or CGL_RS03630 [WP_011013850.1] or CGL_RS03635 [WP_011013851.1] or CGL_RS03620 [WP_011013848.1] or CGL_RS12190 [WP_004567523.1] | -
ATP phosphohydrolase (polar-amino-acid-importing) | H2O [cytosol] + ATP [cytosol] + L-Glutamate [extracellular] -> ADP [cytosol] + Phosphate [cytosol] + L-Glutamate [cytosol] + H+ [cytosol] | several | 3.6.3.21 | gluB [WP_011014779.1] or CGL_RS09720 [WP_011014781.1] or gluC [WP_011014780.1] or gluA [WP_003857431.1] | -
Isethionate transport via ABC system | H2O [cytosol] + ATP [cytosol] + Isethionate [extracellular] -> ADP [cytosol] + Phosphate [cytosol] + H+ [cytosol] + Isethionate [cytosol] | several | - | CGL_RS06095 [WP_011014213.1] or CGL_RS06085 [WP_011014211.1] or CGL_RS06090 [WP_011014212.1] | -
butanesulfonate transport via ABC system | H2O [cytosol] + ATP [cytosol] + butanesulfonate [extracellular] -> ADP [cytosol] + Phosphate [cytosol] + H+ [cytosol] + butanesulfonate [cytosol] | several | - | CGL_RS06095 [WP_011014213.1] or CGL_RS06085 [WP_011014211.1] or CGL_RS06090 [WP_011014212.1] | -
Inorganic phosphate transporter | Phosphate [cytosol] + H+ [cytosol] -> Phosphate [extracellular] + H+ [extracellular] | several | 2.A.20.-.- | CGL_RS02340 [WP_011265565.1] | -
sulfate-transporting ATPase | H2O [cytosol] + ATP [cytosol] + Sulfate [extracellular] -> ADP [cytosol] + Phosphate [cytosol] + Sulfate [cytosol] + H+ [cytosol] | several | 3.6.3.25 | CGL_RS14000 [WP_011015401.1] | -
sulfate transport in via proton symport | Sulfate [extracellular] + H+ [extracellular] <-> Sulfate [cytosol] + H+ [cytosol] | several | 2.A.53.-.- | CGL_RS07370 [WP_011014389.1] or CGL_RS04370 [WP_011265637.1] | -
Proton sodium antiport | H+ [cytosol] + Na+ [extracellular] <-> H+ [extracellular] + Na+ [cytosol] | several | - | CGL_RS07180 [WP_011014364.1] | -
Glycine betaine transport via proton symport, reversible | H+ [extracellular] + BET [extracellular] <-> H+ [cytosol] + BET [cytosol] | several | 2.A.1.6.- | CGL_RS15250 [WP_011015605.1] or CGL_RS11565 [WP_011015047.1] or betP [WP_011265645.1] | -
cobalt (Co+2) transport via diffusion (extracellular to periplasm) | Co2+ [cytosol] <-> Co2+ [extracellular] | several | - | CGL_RS00340 [WP_011013358.1] | -
L-methionine S-oxide transport via ABC system | H2O [cytosol] + ATP [cytosol] + L-Methionine S-oxide [extracellular] -> ADP [cytosol] + Phosphate [cytosol] + H+ [cytosol] + L-Methionine S-oxide [cytosol] | several | - | CGL_RS03180 [WP_003854626.1] and CGL_RS03190 [WP_011013784.1] | -
Mercury (Hg+2) ABC transporter (periplasm) | H2O [cytosol] + ATP [cytosol] + Hg2+ [cytosol] -> ADP [cytosol] + Phosphate [cytosol] + H+ [cytosol] + Hg2+ [extracellular] | several | - | CGL_RS14755 [WP_011015526.1] or CGL_RS14815 [WP_011015537.1] or CGL_RS01980 [WP_011013619.1] | -
D-malate transport in via proton symport | H+ [extracellular] + D-Malate [extracellular] <-> H+ [cytosol] + D-Malate [cytosol] | several | - | CGL_RS12950 [WP_003863112.1] | -
nitrate transport in via proton symport | H+ [extracellular] + Nitrate [extracellular] <-> H+ [cytosol] + Nitrate [cytosol] | several | - | CGL_RS05930 [WP_011014188.1] | -
Nitrate reductase (Ubiquinol-8) (periplasm) | 2 H+ [cytosol] + Nitrate [cytosol] + Ubiquinol-8 [cytosol] -> H2O [cytosol] + 2 H+ [extracellular] + Nitrite [cytosol] + Ubiquinone-8 [cytosol] | several | 1.7.99.4 | narJ [WP_011014185.1] and narH [WP_011014186.1] and narI [WP_003854891.1] and CGL_RS05925 [WP_011014187.1] | -
cytochrome oxidase bd (menaquinol-8: 2 protons) (periplasm) | 0.5 O2 [cytosol] + 2 H+ [cytosol] + Menaquinol 8 [cytosol] -> H2O [cytosol] + 2 H+ [extracellular] + Menaquinone 8 [cytosol] | several | - | CGL_RS01900 [WP_003855465.1] or cydB [WP_011014156.1] or CGL_RS05735 [WP_011014157.1] or qcrB [WP_003856609.1] or qcrA [WP_011014946.1] | -
monosaccharide-transporting ATPase | H2O [cytosol] + ATP [cytosol] + D-Ribose [extracellular] -> ADP [cytosol] + Phosphate [cytosol] + H+ [cytosol] + D-Ribose [cytosol] | several | 3.6.3.17 | rbsD [WP_011014236.1] or CGL_RS06245 [WP_011014234.1] or CGL_RS06240 [WP_011014233.1] or CGL_RS06250 [WP_011014235.1] | -
sulfoacetate transport via ABC system | H2O [cytosol] + ATP [cytosol] + Sulfoacetate [extracellular] -> ADP [cytosol] + Phosphate [cytosol] + H+ [cytosol] + Sulfoacetate [cytosol] | several | - | CGL_RS06095 [WP_011014213.1] or CGL_RS06085 [WP_011014211.1] or CGL_RS06090 [WP_011014212.1] | -
cytochrome-c oxidase (H+/e- = 2) | 0.5 O2 [cytosol] + 6 H+ [cytosol] + 2 Cytochrome c2+ [cytosol] -> H2O [cytosol] + 4 H+ [extracellular] + 2 Cytochrome c3+ [cytosol] | several | 1.9.3.1 | ctaD [WP_011015188.1] and ctaC [WP_011014951.1] and ctaE [WP_011014948.1] | -
maltohexaose transport via ABC system (periplasm) | H2O [cytosol] + ATP [cytosol] + Maltohexaose [extracellular] -> ADP [cytosol] + Phosphate [cytosol] + H+ [cytosol] + Maltohexaose [cytosol] | several | - | CGL_RS03635 [WP_011013851.1] | -
Biotin ABC transporter | H2O [cytosol] + ATP [cytosol] + BIOT [extracellular] -> ADP [cytosol] + Phosphate [cytosol] + H+ [cytosol] + BIOT [cytosol] | several | - | bioY [WP_003857452.1] or CGL_RS09755 [WP_003857456.1] or CGL_RS09750 [WP_011014785.1] | -
Vitamin ABC transport | H2O [cytosol] + ATP [cytosol] + Vitamin B12 [extracellular] -> ADP [cytosol] + Phosphate [cytosol] + H+ [cytosol] + Vitamin B12 [cytosol] | several | - | CGL_RS10490 [WP_011265874.1] or CGL_RS10485 [WP_172820752.1] | -
choline transport via proton symport (periplasm) | H+ [extracellular] + Choline [extracellular] <-> H+ [cytosol] + Choline [cytosol] | several | - | CGL_RS11460 [WP_011015032.1] | -
methanesulfonate transport via ABC system | H2O [cytosol] + ATP [cytosol] + methanesulfonate [extracellular] -> ADP [cytosol] + Phosphate [cytosol] + H+ [cytosol] + methanesulfonate [cytosol] | several | - | CGL_RS06095 [WP_011014213.1] or CGL_RS06085 [WP_011014211.1] or CGL_RS06090 [WP_011014212.1] | -
Uracil permease | H+ [extracellular] + Uracil [extracellular] <-> H+ [cytosol] + Uracil [cytosol] | several | 2.A.40.-.- | CGL_RS09650 [WP_011014768.1] | -
thymine transport in/out via proton symport | H+ [extracellular] + Thymine [extracellular] <-> H+ [cytosol] + Thymine [cytosol] | several | - | CGL_RS09650 [WP_011014768.1] | -
thiamine transport via ABC system | H2O [cytosol] + ATP [cytosol] + Thiamin [extracellular] -> ADP [cytosol] + Phosphate [cytosol] + H+ [cytosol] + Thiamin [cytosol] | several | 7.6.2.p | CGL_RS05390 [WP_011014105.1] or CGL_RS05385 [WP_003862124.1] | -
L-lysine transport out via proton antiport reversible | L-Lysine [cytosol] + H+ [extracellular] <-> L-Lysine [extracellular] + H+ [cytosol] | several | - | CGL_RS13250 [WP_011015285.1] | -
Adenosylcobalamin transport via ABC system (periplasm) | H2O [cytosol] + ATP [cytosol] + Calomide [extracellular] -> ADP [cytosol] + Phosphate [cytosol] + H+ [cytosol] + Calomide [cytosol] | several | 3.6.3.33 | CGL_RS10490 [WP_011265874.1] or CGL_RS10485 [WP_172820752.1] | -
D-alanyl-D-alanine (DalaDala) transport via ABC system (periplasm) | H2O [cytosol] + ATP [cytosol] + Ala-Ala [extracellular] -> ADP [cytosol] + Phosphate [cytosol] + H+ [cytosol] + Ala-Ala [cytosol] | several | 3.6.3.23 | CGL_RS09910 [WP_006284211.1] or CGL_RS09905 [WP_003857497.1] or CGL_RS09915 [WP_011014807.1] or CGL_RS09900 [WP_011014806.1] | -
H2Ot5 | H2O [cytosol] -> H2O [extracellular] | several | - | - | -
ATP phosphohydrolase (ferric-ion-transporting) | H2O [cytosol] + ATP [cytosol] + fe3 [extracellular] -> ADP [cytosol] + Phosphate [cytosol] + H+ [cytosol] + fe3 [cytosol] | several | 3.6.3.30, 7.2.2.e | - | -
O2 transport via diffusion | O2 [extracellular] <-> O2 [cytosol] | several | - | - | -
Methanol diffusion | Methanol [extracellular] <-> Methanol [cytosol] | several | - | - | -
CO2 transporter via diffusion | CO2 [extracellular] <-> CO2 [cytosol] | several | - | - | -
transport of 4-hydroxybenzyl alcohol [extraorganism-cytosol](passive) | 4-Hydroxy-benzylalcohol [cytosol] -> 4-Hydroxy-benzylalcohol [extracellular] | several | - | - | -
ABC-type manganese permease complex | H2O [cytosol] + ATP [cytosol] + Mn2+ [extracellular] -> ADP [cytosol] + Phosphate [cytosol] + Mn2+ [cytosol] + H+ [cytosol] | several | 3.6.3.35, 3.A.1.15.-, 7.2.2.c | - | -
Chloride/proton antiport | H+ [cytosol] + 2 Cl- [extracellular] -> H+ [extracellular] + 2 Cl- [cytosol] | several | - | - | -
TRANS-RXNBWI-115525 | H+ [cytosol] + fe3 [extracellular] -> H+ [extracellular] + fe3 [cytosol] | several | - | - | -
Transport of Fe2+ | H+ [extracellular] + Fe2+ [extracellular] -> H+ [cytosol] + Fe2+ [cytosol] | several | - | - | -
Na+/Proline-L symporter | L-Proline [extracellular] + Na+ [extracellular] <-> L-Proline [cytosol] + Na+ [cytosol] | several | - | putP [WP_011014167.1] | -
L-proline transport via diffusion (extracellular to periplasm) | L-Proline [cytosol] <-> L-Proline [extracellular] | several | - | CGL_RS15250 [WP_011015605.1] | -
L-proline transport in via proton symport | H+ [extracellular] + L-Proline [extracellular] <-> H+ [cytosol] + L-Proline [cytosol] | several | - | CGL_RS15250 [WP_011015605.1] | -
Copper transport via ABC system | H2O [cytosol] + ATP [cytosol] + Cu2+ [extracellular] -> ADP [cytosol] + Phosphate [cytosol] + Cu2+ [cytosol] + H+ [cytosol] | several | - | CGL_RS14755 [WP_011015526.1] or CGL_RS14815 [WP_011015537.1] or CGL_RS02210 [WP_011013648.1] or CGL_RS01980 [WP_011013619.1] | -
Copper-transporting ATPase | H2O [cytosol] + ATP [cytosol] + Cu2+ [cytosol] -> ADP [cytosol] + Phosphate [cytosol] + Cu2+ [extracellular] + H+ [cytosol] | several | 3.6.3.-, 3.6.3.4, 3.A.3.-.- | CGL_RS14755 [WP_011015526.1] or CGL_RS14815 [WP_011015537.1] or CGL_RS02210 [WP_011013648.1] or CGL_RS01980 [WP_011013619.1] | -
zinc transport via ABC system | H2O [cytosol] + ATP [cytosol] + Zn2+ [extracellular] -> ADP [cytosol] + Phosphate [cytosol] + Zn2+ [cytosol] + H+ [cytosol] | several | 3.A.1.15.-, 7.2.2.s | CGL_RS13120 [WP_011015260.1] or CGL_RS00165 [WP_011013329.1] or CGL_RS13130 [WP_011015262.1] or aztB [WP_011013330.1] or aztA [WP_011013331.1] or CGL_RS13125 [WP_011015261.1] | -
ZN2t4 | Zn2+ [cytosol] + H+ [extracellular] + K+ [extracellular] <-> Zn2+ [extracellular] + H+ [cytosol] + K+ [cytosol] | several | - | CGL_RS13865 [WP_011015373.1] or CGL_RS06375 [WP_011014254.1] | -
magnesium transport in/out via permease (no H+) | Mg [cytosol] <-> Mg [extracellular] | several | 1.A.35.-.- | CGL_RS00340 [WP_011013358.1] | -
Mg2+-importing ATPase | H2O [cytosol] + ATP [cytosol] + Mg [extracellular] -> ADP [cytosol] + Phosphate [cytosol] + H+ [cytosol] + Mg [cytosol] | several | 3.6.3.2, 7.2.2.m | - | -
cytochrome-aa oxidase (2 protons translocated) | cytochrome-aa-red [cytosol] + 0.5 O2 [cytosol] + 4 H+ [cytosol] -> cytochrome-aa-ox [cytosol] + H2O [cytosol] + 2 H+ [extracellular] | several | - | - | -
cytochrome-aa reductase (menaquinol: 2 protons) | Menaquinol 8 [cytosol] + cytochrome-aa-ox [cytosol] -> 2 H+ [extracellular] + Menaquinone 8 [cytosol] + cytochrome-aa-red [cytosol] | several | - | - | -

Genes: CGL_RS12950, dctP, CGL_RS05930, CGL_RS05735, CGL_RS05370, CGL_RS03180, CGL_RS03190, CGL_RS14755, CGL_RS14815, CGL_RS01980, cycA, CGL_RS11565, betP, CGL_RS02340, ptsP, putP, CGL_RS10490, CGL_RS10485, CGL_RS09635, CGL_RS06910, CGL_RS06920, CGL_RS06915, CGL_RS06925, CGL_RS13855, CGL_RS12685, urtA, urtD, urtE, urtC, urtB, CGL_RS05400, CGL_RS02210, CGL_RS09910, CGL_RS09905, CGL_RS09915, CGL_RS09900, CGL_RS10240, CGL_RS07915, CGL_RS04850, CGL_RS13245, CGL_RS12060, CGL_RS11515, CGL_RS13240, CGL_RS12065, CGL_RS11510, CGL_RS11505, CGL_RS12070, CGL_RS13235, CGL_RS06095, CGL_RS06085, CGL_RS06090, CGL_RS03555, pstB, CGL_RS12115, CGL_RS10480, CGL_RS12695, CGL_RS08455, CGL_RS04745, CGL_RS04305, CGL_RS07105, CGL_RS14080, CGL_RS06110, CGL_RS03175, CGL_RS10010, CGL_RS15550, CGL_RS14075, pstA, pstC, pstS, CGL_RS03185, cydB, CGL_RS01900, qcrA, qcrB, CGL_RS00370, CGL_RS13120, CGL_RS00165, CGL_RS13130, aztB, aztA, CGL_RS13125, CGL_RS11690, CGL_RS03635, CGL_RS12185, CGL_RS03615, CGL_RS03630, CGL_RS03620, CGL_RS12190, gluB, CGL_RS09720, gluC, gluA, CGL_RS13865, CGL_RS06375, CGL_RS14000, CGL_RS15250, CGL_RS07180, narJ, narH, narI, CGL_RS05925, CGL_RS00340, CGL_RS09640, CGL_RS15130, rbsD, CGL_RS06245, CGL_RS06240, CGL_RS06250, CGL_RS07370, CGL_RS04370, ctaD, ctaC, ctaE, bioY, CGL_RS09755, CGL_RS09750, CGL_RS11460, CGL_RS09650, CGL_RS05390, CGL_RS05385, CGL_RS13250

Subsystem: Transport